Microbial metabolism in diverse environments - Klebsiella variicola 342 (part 3 of 3)
KEGG pathway kpe01120
Organism: Klebsiella variicola 342 (Prokaryotes > Bacteria > Enterobacteria > Klebsiella)
Projected from a reference pathway through KEGG orthologs, so not all of it need apply to this organism.

Further reactions:
  Ethanol <=> Acetaldehyde. Ethanol + NAD+ <=> Acetaldehyde + NADH + H+ (R00754, EC 1.1.1.1). Catalysed by alcohol dehydrogenase: KPK_5475; S-(hydroxymethyl)glutathione dehydrogenase / alcohol dehydrogenase: adhC; alcohol dehydrogenase: eutG (KPK_1350); acetaldehyde dehydrogenase / alcohol dehydrogenase: adhE; alcohol dehydrogenase, propanol-preferring: KPK_2503.
  D-Fructose 1-phosphate <=> Glycerone phosphate. D-Fructose 1-phosphate <=> Glycerone phosphate + D-Glyceraldehyde (R02568, EC 4.1.2.13). Catalysed by fructose-bisphosphate aldolase, class II: fbaA, KPK_4337, KPK_5486; fructose-bisphosphate aldolase, class I: fbaB.
  D-Glucose 1-phosphate <=> alpha-D-Glucose. D-Glucose 1-phosphate + H2O <=> alpha-D-Glucose + Orthophosphate (R00947, EC 3.1.3.10). Catalysed by glucose-1-phosphatase: agp (KPK_3533); glucose-1-phosphatase: yihX (KPK_5502).
  alpha-D-Glucose <=> beta-D-Glucose (R01602, EC 5.1.3.3). Catalysed by aldose 1-epimerase: galM (KPK_3809).
  D-Glucono-1,5-lactone <=> D-Gluconic acid. D-Glucono-1,5-lactone + H2O <=> D-Gluconic acid (R01519, EC 3.1.1.17). Catalysed by gluconolactonase: KPK_0112.
  beta-D-Glucose <=> beta-D-Glucose 6-phosphate. ATP + beta-D-Glucose <=> ADP + beta-D-Glucose 6-phosphate (R01600, EC 2.7.1.2). Catalysed by glucokinase: glk (KPK_1401).
  alpha-D-Glucose <=> alpha-D-Glucose 6-phosphate. ATP + alpha-D-Glucose <=> ADP + alpha-D-Glucose 6-phosphate (R01786, EC 2.7.1.2). Catalysed by glucokinase: glk.
  D-Glucose 1-phosphate <=> alpha-D-Glucose 6-phosphate (R00959, EC 5.4.2.2). Catalysed by phosphoglucomutase: pgm (KPK_3859).
  Butanal <=> Butanoyl-CoA. Butanal + CoA + NAD+ <=> Butanoyl-CoA + NADH + H+ (R01172, EC 1.2.1.10). Catalysed by acetaldehyde dehydrogenase (acetylating): KPK_4880; acetaldehyde dehydrogenase / alcohol dehydrogenase: adhE; acetaldehyde dehydrogenase: mhpF.
  myo-Inositol <=> 2,4,6/3,5-Pentahydroxycyclohexanone. myo-Inositol + NAD+ <=> 2,4,6/3,5-Pentahydroxycyclohexanone + NADH + H+ (R01183, EC 1.1.1.18). Catalysed by myo-inositol 2-dehydrogenase / D-chiro-inositol 1-dehydrogenase: idhA (KPK_4081), idh (KPK_4990).
  2,4,6/3,5-Pentahydroxycyclohexanone <=> 3D-3,5/4-Trihydroxycyclohexane-1,2-dione. 2,4,6/3,5-Pentahydroxycyclohexanone <=> 3D-3,5/4-Trihydroxycyclohexane-1,2-dione + H2O (R02782, EC 4.2.1.44). Catalysed by inosose dehydratase: KPK_2564, mocC (KPK_4085), iolE (KPK_4988).
  3D-3,5/4-Trihydroxycyclohexane-1,2-dione <=> 5-Deoxy-D-glucuronate. 3D-3,5/4-Trihydroxycyclohexane-1,2-dione + H2O <=> 5-Deoxy-D-glucuronate (R08603, EC 3.7.1.22). Catalysed by 3D-(3,5/4)-trihydroxycyclohexane-1,2-dione acylhydrolase (decyclizing): KPK_4991.
  5-Deoxy-D-glucuronate <=> 2-Deoxy-5-keto-D-gluconic acid (R08503, EC 5.3.1.30). Catalysed by 5-deoxy-glucuronate isomerase: KPK_4996.
  2-Deoxy-5-keto-D-gluconic acid <=> 2-Deoxy-5-keto-D-gluconic acid 6-phosphate. 2-Deoxy-5-keto-D-gluconic acid + ATP <=> 2-Deoxy-5-keto-D-gluconic acid 6-phosphate + ADP (R05661, EC 2.7.1.92). Catalysed by 5-dehydro-2-deoxygluconokinase: KPK_4994.
  Benzoyl phosphate <=> Benzoate. Benzoyl phosphate + H2O <=> Benzoate + Orthophosphate (R01421, EC 3.6.1.7). Catalysed by acylphosphatase: KPK_3569.
  D-Glucuronate <=> D-Fructuronate (R01482, EC 5.3.1.12). Catalysed by glucuronate isomerase: uxaC.
  Pyridoxine <=> Pyridoxal. Pyridoxine + NADP+ <=> Pyridoxal + NADPH + H+ (R01708, EC 1.1.1.65). Catalysed by pyridoxine 4-dehydrogenase: KPK_0840.
  Pyridoxamine <=> Pyridoxal. Pyridoxamine + H2O + Oxygen <=> Pyridoxal + Ammonia + Hydrogen peroxide (R01710, EC 1.4.3.5). Catalysed by pyridoxamine 5'-phosphate oxidase: pdxH (KPK_2372).
  Pyridoxine <=> Pyridoxal. Pyridoxine + Oxygen <=> Pyridoxal + Hydrogen peroxide (R01711, EC 1.4.3.5). Catalysed by pyridoxamine 5'-phosphate oxidase: pdxH.
  L-Homoserine <=> O-Phospho-L-homoserine. ATP + L-Homoserine <=> ADP + O-Phospho-L-homoserine (R01771, EC 2.7.1.39). Catalysed by homoserine kinase: thrB (KPK_4754).
  O-Phospho-L-homoserine <=> L-Threonine. O-Phospho-L-homoserine + H2O <=> L-Threonine + Orthophosphate (R01466, EC 4.2.3.1). Catalysed by threonine synthase: thrC (KPK_4753).
  L-Threonine <=> Glycine. L-Threonine <=> Glycine + Acetaldehyde (R00751, EC 4.1.2.48). Catalysed by threonine aldolase: ltaE (KPK_3659).
  L-Homoserine <=> L-Aspartate 4-semialdehyde. L-Homoserine + NAD+ <=> L-Aspartate 4-semialdehyde + NADH + H+ (R01773, EC 1.1.1.3). Catalysed by bifunctional aspartokinase / homoserine dehydrogenase 1: thrA; bifunctional aspartokinase / homoserine dehydrogenase 2: metL.
  L-Homoserine <=> L-Aspartate 4-semialdehyde. L-Homoserine + NADP+ <=> L-Aspartate 4-semialdehyde + NADPH + H+ (R01775, EC 1.1.1.3). Catalysed by bifunctional aspartokinase / homoserine dehydrogenase 1: thrA; bifunctional aspartokinase / homoserine dehydrogenase 2: metL.
  L-Homoserine <=> O-Succinyl-L-homoserine. Succinyl-CoA + L-Homoserine <=> CoA + O-Succinyl-L-homoserine (R01777, EC 2.3.1.46). Catalysed by homoserine O-succinyltransferase/O-acetyltransferase: metA (KPK_5280).
  Pectin <=> Pectate. Pectin + n H2O <=> n Methanol + Pectate (R02362, EC 3.1.1.11). Catalysed by pectinesterase: KPK_3782.
  4-(4-Deoxy-alpha-D-gluc-4-enuronosyl)-D-galacturonate <=> 5-Dehydro-4-deoxy-D-glucuronate. 4-(4-Deoxy-alpha-D-gluc-4-enuronosyl)-D-galacturonate <=> 2 5-Dehydro-4-deoxy-D-glucuronate (R04382, EC 4.2.2.6). Catalysed by oligogalacturonide lyase: ogl (KPK_0846).
  L-Rhamnose <=> L-Rhamnulose (R02437, EC 5.3.1.14). Catalysed by L-rhamnose isomerase: rhaA (KPK_5468).
  L-Rhamnulose <=> L-Rhamnulose 1-phosphate. ATP + L-Rhamnulose <=> ADP + L-Rhamnulose 1-phosphate (R03014, EC 2.7.1.5). Catalysed by rhamnulokinase: rhaB (KPK_5467).
  L-Rhamnulose 1-phosphate <=> (S)-Lactaldehyde + Glycerone phosphate. L-Rhamnulose 1-phosphate <=> Glycerone phosphate + (S)-Lactaldehyde (R02263, EC 4.1.2.19). Catalysed by rhamnulose-1-phosphate aldolase: rhaD (KPK_5470).
  (S)-Lactaldehyde <=> (S)-Lactate. (S)-Lactaldehyde + NAD+ + H2O <=> (S)-Lactate + NADH + H+ (R01446, EC 1.2.1.22). Catalysed by lactaldehyde dehydrogenase / glycolaldehyde dehydrogenase: aldA.
  (S)-Lactate <=> Pyruvate. (S)-Lactate + NAD+ <=> Pyruvate + NADH + H+ (R00703, EC 1.1.1.27). Catalysed by L-lactate dehydrogenase: KPK_2747.
  L-Rhamnonate <=> 2-Dehydro-3-deoxy-L-rhamnonate. L-Rhamnonate <=> 2-Dehydro-3-deoxy-L-rhamnonate + H2O (R03774, EC 4.2.1.90). Catalysed by L-rhamnonate dehydratase: KPK_1498.
  2-Dehydro-3-deoxy-L-rhamnonate <=> (S)-Lactaldehyde. 2-Dehydro-3-deoxy-L-rhamnonate <=> (S)-Lactaldehyde + Pyruvate (R02261, EC 4.1.2.53). Catalysed by 2-dehydro-3-deoxy-L-rhamnonate aldolase: KPK_1500.
  D-Mannonate <=> D-Fructuronate. D-Mannonate + NAD+ <=> D-Fructuronate + NADH + H+ (R02454, EC 1.1.1.57). Catalysed by fructuronate reductase: KPK_2868.
  epsilon-Caprolactone <=> 6-Hydroxyhexanoic acid. epsilon-Caprolactone + H2O <=> 6-Hydroxyhexanoic acid (R03751, EC 3.1.1.17). Catalysed by gluconolactonase: KPK_0112.
  4-Hydroxyphenylacetate <=> 3,4-Dihydroxyphenylacetate. 4-Hydroxyphenylacetate + Oxygen + NADH + H+ <=> 3,4-Dihydroxyphenylacetate + NAD+ + H2O (R02698, EC 1.14.14.9). Catalysed by flavin reductase (NADH): hpaC (KPK_4841).
  N-Succinyl-LL-2,6-diaminoheptanedioate <=> LL-2,6-Diaminoheptanedioate. N-Succinyl-LL-2,6-diaminoheptanedioate + H2O <=> Succinate + LL-2,6-Diaminoheptanedioate (R02734, EC 3.5.1.18). Catalysed by succinyl-diaminopimelate desuccinylase: dapE (KPK_1331), KPK_2645.
  LL-2,6-Diaminoheptanedioate <=> meso-2,6-Diaminoheptanedioate (R02735, EC 5.1.1.7). Catalysed by diaminopimelate epimerase: KPK_2448, dapF (KPK_5370).
  meso-2,6-Diaminoheptanedioate <=> L-Lysine. meso-2,6-Diaminoheptanedioate <=> L-Lysine + CO2 (R00451, EC 4.1.1.20). Catalysed by diaminopimelate decarboxylase: lysA (KPK_0863).
  Oxamate + Carbamoyl phosphate <=> Oxalureate. Carbamoyl phosphate + Oxamate <=> Orthophosphate + Oxalureate (R02937, EC 2.1.3.5). Catalysed by oxamate carbamoyltransferase: KPK_2600.
  L-Fucose <=> L-Fuculose (R03163, EC 5.3.1.25, 5.3.1.3). Catalysed by L-fucose/D-arabinose isomerase: fucI (KPK_0964).
  L-Fuculose <=> L-Fuculose 1-phosphate. ATP + L-Fuculose <=> ADP + L-Fuculose 1-phosphate (R03241, EC 2.7.1.51). Catalysed by L-fuculokinase: fucK (KPK_0963).
  L-Fuculose 1-phosphate <=> (S)-Lactaldehyde + Glycerone phosphate. L-Fuculose 1-phosphate <=> Glycerone phosphate + (S)-Lactaldehyde (R02262, EC 4.1.2.17). Catalysed by L-fuculose-phosphate aldolase: fucA (KPK_0968).
  D-Fructose <=> D-Fructose 1-phosphate. Protein N(pi)-phospho-L-histidine + D-Fructose <=> Protein histidine + D-Fructose 1-phosphate (R03232, EC 2.7.1.202). Catalysed by fructose PTS system EIIA component: fruB (KPK_1566); fructose PTS system EIIB component: fruA (KPK_1568).
  2-Carboxy-2,5-dihydro-5-oxofuran-2-acetate <=> 3-Carboxy-cis,cis-muconate (R03307, EC 5.5.1.2). Catalysed by 3-carboxy-cis,cis-muconate cycloisomerase: pcaB (KPK_2913).
  2-Carboxy-2,5-dihydro-5-oxofuran-2-acetate <=> 2-Oxo-2,3-dihydrofuran-5-acetate. 2-Carboxy-2,5-dihydro-5-oxofuran-2-acetate <=> 2-Oxo-2,3-dihydrofuran-5-acetate + CO2 (R03470, EC 4.1.1.44). Catalysed by 4-carboxymuconolactone decarboxylase: KPK_0791, KPK_2733, pcaC (KPK_2911), KPK_3264, KPK_5444.
  D-Allose 6-phosphate <=> D-Allulose 6-phosphate (R09030, EC 5.3.1.6). Catalysed by ribose 5-phosphate isomerase B: rpiB.
  Geraniol <=> Geranial. Geraniol + NADP+ <=> Geranial + NADPH + H+ (R03581, EC 1.1.1.183). Catalysed by alcohol/geraniol dehydrogenase (NADP+): KPK_4982.
  7-Methyl-3-oxo-6-octenoyl-CoA <=> 5-Methylhex-4-enoyl-CoA + Acetyl-CoA. 7-Methyl-3-oxo-6-octenoyl-CoA + CoA <=> 5-Methylhex-4-enoyl-CoA + Acetyl-CoA (R08091, EC 2.3.1.16). Catalysed by acetyl-CoA acyltransferase: fadI, KPK_1840, fadA.
  (2E)-5-Methylhexa-2,4-dienoyl-CoA <=> 3-Hydroxy-5-methylhex-4-enoyl-CoA. (2E)-5-Methylhexa-2,4-dienoyl-CoA + H2O <=> 3-Hydroxy-5-methylhex-4-enoyl-CoA (R08093, EC 4.2.1.17). Catalysed by enoyl-CoA hydratase: paaF; 3-hydroxyacyl-CoA dehydrogenase / enoyl-CoA hydratase / 3-hydroxybutyryl-CoA epimerase: fadJ; 3-hydroxyacyl-CoA dehydrogenase / enoyl-CoA hydratase / 3-hydroxybutyryl-CoA epimerase / enoyl-CoA isomerase: fadB.
  3-Hydroxy-5-methylhex-4-enoyl-CoA <=> 5-Methyl-3-oxo-4-hexenoyl-CoA. 3-Hydroxy-5-methylhex-4-enoyl-CoA + NAD+ <=> 5-Methyl-3-oxo-4-hexenoyl-CoA + NADH + H+ (R08094, EC 1.1.1.35). Catalysed by 3-hydroxyacyl-CoA dehydrogenase / enoyl-CoA hydratase / 3-hydroxybutyryl-CoA epimerase: fadJ; 3-hydroxyacyl-CoA dehydrogenase / enoyl-CoA hydratase / 3-hydroxybutyryl-CoA epimerase / enoyl-CoA isomerase: fadB.
  5-Methyl-3-oxo-4-hexenoyl-CoA <=> 3-Methylcrotonyl-CoA. 5-Methyl-3-oxo-4-hexenoyl-CoA + CoA <=> 3-Methylcrotonyl-CoA + Acetyl-CoA (R08095, EC 2.3.1.16). Catalysed by acetyl-CoA acyltransferase: fadI, KPK_1840, fadA.
  O-Phospho-L-serine <=> 3-Phosphonooxypyruvate. O-Phospho-L-serine + 2-Oxoglutarate <=> 3-Phosphonooxypyruvate + L-Glutamate (R04173, EC 2.6.1.52). Catalysed by phosphoserine aminotransferase: serC (KPK_3624).
  2,3,4,5-Tetrahydrodipicolinate <=> (2S,4S)-4-Hydroxy-2,3,4,5-tetrahydrodipicolinate. 2,3,4,5-Tetrahydrodipicolinate + NAD+ + H2O <=> (2S,4S)-4-Hydroxy-2,3,4,5-tetrahydrodipicolinate + NADH + H+ (R04198, EC 1.17.1.8). Catalysed by 4-hydroxy-tetrahydrodipicolinate reductase: dapB (KPK_4710).
  2,3,4,5-Tetrahydrodipicolinate <=> (2S,4S)-4-Hydroxy-2,3,4,5-tetrahydrodipicolinate. 2,3,4,5-Tetrahydrodipicolinate + NADP+ + H2O <=> (2S,4S)-4-Hydroxy-2,3,4,5-tetrahydrodipicolinate + NADPH + H+ (R04199, EC 1.17.1.8). Catalysed by 4-hydroxy-tetrahydrodipicolinate reductase: dapB.
  3-Chloro-cis,cis-muconate <=> Protoanemonin. 3-Chloro-cis,cis-muconate <=> Protoanemonin + Hydrochloric acid + CO2 (R05390, EC 5.5.1.1). Catalysed by muconate cycloisomerase: catB.
  Protoanemonin <=> cis-Acetylacrylate. Protoanemonin + H2O <=> cis-Acetylacrylate (R05510, EC 3.1.1.45). Catalysed by carboxymethylenebutenolidase: KPK_0697, KPK_5347.
  2,3,4,5-Tetrahydrodipicolinate <=> N-Succinyl-2-L-amino-6-oxoheptanedioate. Succinyl-CoA + 2,3,4,5-Tetrahydrodipicolinate + H2O <=> CoA + N-Succinyl-2-L-amino-6-oxoheptanedioate (R04365, EC 2.3.1.117). Catalysed by 2,3,4,5-tetrahydropyridine-2,6-dicarboxylate N-succinyltransferase: dapD (KPK_4554).
  N-Succinyl-LL-2,6-diaminoheptanedioate <=> N-Succinyl-2-L-amino-6-oxoheptanedioate. N-Succinyl-LL-2,6-diaminoheptanedioate + 2-Oxoglutarate <=> N-Succinyl-2-L-amino-6-oxoheptanedioate + L-Glutamate (R04475, EC 2.6.1.17). Catalysed by acetylornithine/N-succinyldiaminopimelate aminotransferase: argD (KPK_0373).
  (1E,3E)-4-Hydroxybuta-1,3-diene-1,2,4-tricarboxylate <=> (1E)-4-Oxobut-1-ene-1,2,4-tricarboxylate. (1E)-4-Oxobut-1-ene-1,2,4-tricarboxylate <=> (1E,3E)-4-Hydroxybuta-1,3-diene-1,2,4-tricarboxylate (R07839, EC 5.3.2.8). Catalysed by 4-oxalomesaconate tautomerase: KPK_0046.
  cis-4-Carboxymethylenebut-2-en-4-olide <=> 2-Maleylacetate. cis-4-Carboxymethylenebut-2-en-4-olide + H2O <=> 2-Maleylacetate (R03893, EC 3.1.1.45). Catalysed by carboxymethylenebutenolidase: KPK_0697, KPK_5347.
  4-Methylmuconolactone <=> 3-Methyl-cis,cis-hexadienedioate (R05300, EC 5.5.1.1). Catalysed by muconate cycloisomerase: catB.
  trans-3-Chloro-2-propene-1-ol <=> trans-3-Chloroallyl aldehyde. trans-3-Chloro-2-propene-1-ol + NAD+ <=> trans-3-Chloroallyl aldehyde + NADH + H+ (R05233, EC 1.1.1.1). Catalysed by alcohol dehydrogenase: KPK_5475; S-(hydroxymethyl)glutathione dehydrogenase / alcohol dehydrogenase: adhC; acetaldehyde dehydrogenase / alcohol dehydrogenase: adhE; alcohol dehydrogenase, propanol-preferring: KPK_2503.
  cis-3-Chloro-2-propene-1-ol <=> cis-3-Chloroallyl aldehyde. cis-3-Chloro-2-propene-1-ol + NAD+ <=> cis-3-Chloroallyl aldehyde + NADH + H+ (R05234, EC 1.1.1.1). Catalysed by alcohol dehydrogenase: KPK_5475; S-(hydroxymethyl)glutathione dehydrogenase / alcohol dehydrogenase: adhC; acetaldehyde dehydrogenase / alcohol dehydrogenase: adhE; alcohol dehydrogenase, propanol-preferring: KPK_2503.
  Phenylacetaldehyde <=> Phenylacetic acid. Phenylacetaldehyde + NAD+ + H2O <=> Phenylacetic acid + NADH + H+ (R02536, EC 1.2.1.39). Catalysed by phenylacetaldehyde dehydrogenase: feaB (KPK_3016), KPK_4047.
  Benzoylacetyl-CoA <=> Benzoyl-CoA. Benzoylacetyl-CoA + CoA <=> Benzoyl-CoA + Acetyl-CoA (R05506, EC 2.3.1.16). Catalysed by acetyl-CoA acyltransferase: fadI, KPK_1840, fadA.
  3-(2,3-Dihydroxyphenyl)propanoate <=> 2-Hydroxy-6-oxonona-2,4-diene-1,9-dioate. 3-(2,3-Dihydroxyphenyl)propanoate + Oxygen <=> 2-Hydroxy-6-oxonona-2,4-diene-1,9-dioate (R04376, EC 1.13.11.16). Catalysed by 2,3-dihydroxyphenylpropionate 1,2-dioxygenase: mhpB.
  3-(3-Hydroxyphenyl)propanoic acid <=> 3-(2,3-Dihydroxyphenyl)propanoate. 3-(3-Hydroxyphenyl)propanoic acid + Oxygen + NADH + H+ <=> 3-(2,3-Dihydroxyphenyl)propanoate + H2O + NAD+ (R06786, EC 1.14.13.127). Catalysed by 3-(3-hydroxy-phenyl)propionate hydroxylase: mhpA.
  4-Chlorocatechol <=> 3-Chloro-cis,cis-muconate. 4-Chlorocatechol + Oxygen <=> 3-Chloro-cis,cis-muconate (R04258, EC 1.13.11.1). Catalysed by catechol 1,2-dioxygenase: catA.
  cis-2-Chloro-4-carboxymethylenebut-2-en-1,4-olide <=> 2-Chloromaleylacetate. cis-2-Chloro-4-carboxymethylenebut-2-en-1,4-olide + H2O <=> 2-Chloromaleylacetate (R05511, EC 3.1.1.45). Catalysed by carboxymethylenebutenolidase: KPK_0697, KPK_5347.
  trans-4-Carboxymethylenebut-2-en-4-olide <=> 2-Maleylacetate. trans-4-Carboxymethylenebut-2-en-4-olide + H2O <=> 2-Maleylacetate (R06838, EC 3.1.1.45). Catalysed by carboxymethylenebutenolidase: KPK_0697, KPK_5347.
  Urea-1-carboxylate <=> CO2. Urea-1-carboxylate + H2O <=> 2 CO2 + 2 Ammonia (R00005, EC 3.5.1.54). Catalysed by allophanate hydrolase: atzF (KPK_2627).
  D-Mannonate <=> 2-Dehydro-3-deoxy-D-gluconate. D-Mannonate <=> 2-Dehydro-3-deoxy-D-gluconate + H2O (R05606, EC 4.2.1.8). Catalysed by mannonate dehydratase: KPK_0501, uxuA (KPK_1558).
  N-Cyclohexylformamide <=> Cyclohexyl isocyanide. N-Cyclohexylformamide <=> Cyclohexyl isocyanide + H2O (R05771, EC 4.2.1.103). Catalysed by cyclohexyl-isocyanide hydratase: inhA (KPK_B0025).
  2,5-Dichloro-carboxymethylenebut-2-en-4-olide <=> 2,5-Dichloro-4-oxohex-2-enedioate. 2,5-Dichloro-carboxymethylenebut-2-en-4-olide + H2O <=> 2,5-Dichloro-4-oxohex-2-enedioate (R06835, EC 3.1.1.45). Catalysed by carboxymethylenebutenolidase: KPK_0697, KPK_5347.
  1-Hydroxymethylnaphthalene <=> 1-Naphthaldehyde. 1-Hydroxymethylnaphthalene + NAD+ <=> 1-Naphthaldehyde + NADH + H+ (R06917, EC 1.1.1.1). Catalysed by alcohol dehydrogenase: KPK_5475; S-(hydroxymethyl)glutathione dehydrogenase / alcohol dehydrogenase: adhC; acetaldehyde dehydrogenase / alcohol dehydrogenase: adhE; alcohol dehydrogenase, propanol-preferring: KPK_2503.
  (2-Naphthyl)methanol <=> 2-Naphthaldehyde. (2-Naphthyl)methanol + NAD+ <=> 2-Naphthaldehyde + NADH + H+ (R06927, EC 1.1.1.1). Catalysed by alcohol dehydrogenase: KPK_5475; S-(hydroxymethyl)glutathione dehydrogenase / alcohol dehydrogenase: adhC; acetaldehyde dehydrogenase / alcohol dehydrogenase: adhE; alcohol dehydrogenase, propanol-preferring: KPK_2503.
  Phenylacetonitrile <=> 2-Phenylacetamide. Phenylacetonitrile + H2O <=> 2-Phenylacetamide (R07854, EC 4.2.1.84). Catalysed by nitrile hydratase subunit alpha: nthA; nitrile hydratase subunit beta: nthB.
  2-Phenylacetamide <=> Phenylacetic acid. 2-Phenylacetamide + H2O <=> Phenylacetic acid + Ammonia (R02540, EC 3.5.1.4). Catalysed by amidase: KPK_2671.
  Bromoxynil <=> 3,5-Dibromo-4-hydroxybenzamide. Bromoxynil + H2O <=> 3,5-Dibromo-4-hydroxybenzamide (R07780, EC 4.2.1.84). Catalysed by nitrile hydratase subunit alpha: nthA; nitrile hydratase subunit beta: nthB.
  Benzonitrile <=> Benzamide. Benzonitrile + H2O <=> Benzamide (R05596, EC 4.2.1.84). Catalysed by nitrile hydratase subunit alpha: nthA; nitrile hydratase subunit beta: nthB.
  Benzamide <=> Benzoate. Benzamide + H2O <=> Benzoate + Ammonia (R05590, EC 3.5.1.4). Catalysed by amidase: KPK_2671.
  Trinitrotoluene <=> 4-Hydroxylamino-2,6-dinitrotoluene. Trinitrotoluene + 2 NADPH + 2 H+ <=> 4-Hydroxylamino-2,6-dinitrotoluene + 2 NADP+ + H2O (R08014, EC 1.-.-.-). Catalysed by nitroreductase: nfsA (KPK_3681); nitroreductase / dihydropteridine reductase: nfnB (KPK_4032); N-ethylmaleimide reductase: nemA (KPK_2359), KPK_3270.
  Trinitrotoluene <=> 4-Hydroxylamino-2,6-dinitrotoluene. Trinitrotoluene + 2 NADH + 2 H+ <=> 4-Hydroxylamino-2,6-dinitrotoluene + 2 NAD+ + H2O (R08017, EC 1.-.-.-). Catalysed by nitroreductase: nfsA; nitroreductase / dihydropteridine reductase: nfnB; N-ethylmaleimide reductase: nemA, KPK_3270.
  Trinitrotoluene <=> 2-Hydroxylamino-4,6-dinitrotoluene. Trinitrotoluene + 2 NADH + 2 H+ <=> 2-Hydroxylamino-4,6-dinitrotoluene + 2 NAD+ + H2O (R08042, EC 1.-.-.-). Catalysed by nitroreductase: nfsA; nitroreductase / dihydropteridine reductase: nfnB; N-ethylmaleimide reductase: nemA, KPK_3270.
  Nerol <=> cis-Citral. Nerol + NADP+ <=> cis-Citral + NADPH + H+ (R08083, EC 1.1.1.183). Catalysed by alcohol/geraniol dehydrogenase (NADP+): KPK_4982.
  2-Fluorobenzoate <=> 2-Fluorocyclohexadiene-cis,cis-1,2-diol-1-carboxylate. 2-Fluorobenzoate + NADH + H+ + Oxygen <=> 2-Fluorocyclohexadiene-cis,cis-1,2-diol-1-carboxylate + NAD+ (R08100, EC 1.14.12.10). Catalysed by benzoate/toluate 1,2-dioxygenase subunit alpha: cbeA; benzoate/toluate 1,2-dioxygenase subunit beta: cbeB; benzoate/toluate 1,2-dioxygenase reductase component: cbeC.
  2-Fluorobenzoate <=> 6-Fluorocyclohexadiene-cis,cis-1,2-diol-1-carboxylate. 2-Fluorobenzoate + NADH + H+ + Oxygen <=> 6-Fluorocyclohexadiene-cis,cis-1,2-diol-1-carboxylate + NAD+ (R08101, EC 1.14.12.10). Catalysed by benzoate/toluate 1,2-dioxygenase subunit alpha: cbeA; benzoate/toluate 1,2-dioxygenase subunit beta: cbeB; benzoate/toluate 1,2-dioxygenase reductase component: cbeC.
  3-Fluorocatechol <=> 2-Fluoro-cis,cis-muconate. 3-Fluorocatechol + Oxygen <=> 2-Fluoro-cis,cis-muconate (R08114, EC 1.13.11.1). Catalysed by catechol 1,2-dioxygenase: catA.
  5-Fluoromuconolactone <=> 2-Maleylacetate. 5-Fluoromuconolactone + H2O <=> 2-Maleylacetate + Hydrofluoric acid (R08120, EC 3.1.1.45). Catalysed by carboxymethylenebutenolidase: KPK_0697, KPK_5347.
  4-Fluorocatechol <=> 3-Fluoro-cis,cis-muconate. 4-Fluorocatechol + Oxygen <=> 3-Fluoro-cis,cis-muconate (R08115, EC 1.13.11.1). Catalysed by catechol 1,2-dioxygenase: catA.
  3-Fluoro-cis,cis-muconate <=> 4-Fluoromuconolactone (R08116, EC 5.5.1.1). Catalysed by muconate cycloisomerase: catB.
  4-Fluoromuconolactone <=> 2-Maleylacetate. 4-Fluoromuconolactone + H2O <=> 2-Maleylacetate + Hydrofluoric acid (R08121, EC 3.1.1.45). Catalysed by carboxymethylenebutenolidase: KPK_0697, KPK_5347.
  3-Fluorobenzoate <=> 3-Fluorocyclohexadiene-cis,cis-1,2-diol-1-carboxylate. 3-Fluorobenzoate + NADH + Oxygen + H+ <=> 3-Fluorocyclohexadiene-cis,cis-1,2-diol-1-carboxylate + NAD+ (R08108, EC 1.14.12.10). Catalysed by benzoate/toluate 1,2-dioxygenase subunit alpha: cbeA; benzoate/toluate 1,2-dioxygenase subunit beta: cbeB; benzoate/toluate 1,2-dioxygenase reductase component: cbeC.
  3-Fluorocyclohexadiene-cis,cis-1,2-diol-1-carboxylate <=> 3-Fluorocatechol. 3-Fluorocyclohexadiene-cis,cis-1,2-diol-1-carboxylate + NAD+ <=> 3-Fluorocatechol + NADH + CO2 + H+ (R08111, EC 1.3.1.25). Catalysed by dihydroxycyclohexadiene carboxylate dehydrogenase: cbeD.
  3-Fluorobenzoate <=> 5-Fluorocyclohexadiene-cis,cis-1,2-diol-1-carboxylate. 3-Fluorobenzoate + NADH + H+ + Oxygen <=> 5-Fluorocyclohexadiene-cis,cis-1,2-diol-1-carboxylate + NAD+ (R08109, EC 1.14.12.10). Catalysed by benzoate/toluate 1,2-dioxygenase subunit alpha: cbeA; benzoate/toluate 1,2-dioxygenase subunit beta: cbeB; benzoate/toluate 1,2-dioxygenase reductase component: cbeC.
  5-Fluorocyclohexadiene-cis,cis-1,2-diol-1-carboxylate <=> 4-Fluorocatechol. 5-Fluorocyclohexadiene-cis,cis-1,2-diol-1-carboxylate + NAD+ <=> 4-Fluorocatechol + NADH + CO2 + H+ (R08112, EC 1.3.1.25). Catalysed by dihydroxycyclohexadiene carboxylate dehydrogenase: cbeD.
  4-Fluorobenzoate <=> 4-Fluorocyclohexadiene-cis,cis-1,2-diol-1-carboxylate. 4-Fluorobenzoate + NADH + H+ + Oxygen <=> 4-Fluorocyclohexadiene-cis,cis-1,2-diol-1-carboxylate + NAD+ (R08110, EC 1.14.12.10). Catalysed by benzoate/toluate 1,2-dioxygenase subunit alpha: cbeA; benzoate/toluate 1,2-dioxygenase subunit beta: cbeB; benzoate/toluate 1,2-dioxygenase reductase component: cbeC.
  4-Fluorocyclohexadiene-cis,cis-1,2-diol-1-carboxylate <=> 4-Fluorocatechol. 4-Fluorocyclohexadiene-cis,cis-1,2-diol-1-carboxylate + NAD+ <=> 4-Fluorocatechol + NADH + CO2 + H+ (R08113, EC 1.3.1.25). Catalysed by dihydroxycyclohexadiene carboxylate dehydrogenase: cbeD.
  Tetrachlorocatechol <=> Tetrachloro-cis,cis-muconate. Tetrachlorocatechol + Oxygen <=> Tetrachloro-cis,cis-muconate (R09134, EC 1.13.11.1). Catalysed by catechol 1,2-dioxygenase: catA.
  2,3,5-Trichlorodienelactone <=> 2,3,5-Trichloromaleylacetate. 2,3,5-Trichlorodienelactone + H2O <=> 2,3,5-Trichloromaleylacetate (R09136, EC 3.1.1.45). Catalysed by carboxymethylenebutenolidase: KPK_0697, KPK_5347.
  3-Chloro-2-methyldienelactone <=> 3-Chloro-2-methylmaleylacetate. 3-Chloro-2-methyldienelactone + H2O <=> 3-Chloro-2-methylmaleylacetate (R09220, EC 3.1.1.45). Catalysed by carboxymethylenebutenolidase: KPK_0697, KPK_5347.
  2-Chloro-5-methyl-cis-dienelactone <=> 2-Chloro-5-methylmaleylacetate. 2-Chloro-5-methyl-cis-dienelactone + H2O <=> 2-Chloro-5-methylmaleylacetate (R09222, EC 3.1.1.45). Catalysed by carboxymethylenebutenolidase: KPK_0697, KPK_5347.
  Gallate <=> 1,2,3-Trihydroxybenzene. Gallate <=> 1,2,3-Trihydroxybenzene + CO2 (R03247, EC 4.1.1.59). Catalysed by gallate decarboxylase subunit C: KPK_3325.
  Gallate <=> (1E)-4-Oxobut-1-ene-1,2,4-tricarboxylate. Gallate + Oxygen <=> (1E)-4-Oxobut-1-ene-1,2,4-tricarboxylate (R09565, EC 1.13.11.57). Catalysed by gallate dioxygenase: KPK_0043.
  Ethanol <=> Acetaldehyde. Ethanol + Ubiquinone <=> Acetaldehyde + Ubiquinol (R09479, EC 1.1.5.5). Catalysed by alcohol dehydrogenase (quinone), cytochrome c subunit: KPK_2251.
  1D-chiro-Inositol <=> 1-Keto-D-chiro-inositol. 1D-chiro-Inositol + NAD+ <=> 1-Keto-D-chiro-inositol + NADH + H+ (R09951, EC 1.1.1.369). Catalysed by myo-inositol 2-dehydrogenase / D-chiro-inositol 1-dehydrogenase: idhA, idh.
  1-Keto-D-chiro-inositol <=> 2,4,6/3,5-Pentahydroxycyclohexanone (R09952, EC 5.3.99.11). Catalysed by 2-keto-myo-inositol isomerase: KPK_4998.
  Methanesulfonic acid <=> Sulfite. Methanesulfonic acid + Reduced FMN + Oxygen <=> FMN + Sulfite + H2O + Formaldehyde (R10206, EC 1.14.14.34, 1.14.14.5). Catalysed by FMN reductase: ssuE (KPK_3595); alkanesulfonate monooxygenase: KPK_0973, KPK_2212, ssuD (KPK_3597).
  2,6-Dihydroxybenzoate <=> Resorcinol. 2,6-Dihydroxybenzoate <=> Resorcinol + CO2 (R11353, EC 4.1.1.103). Catalysed by gamma-resorcylate decarboxylase: KPK_5401.
  Oxamate <=> Ammonia + Oxalate. Oxamate + H2O <=> Oxalate + Ammonia (R11617, EC 3.5.1.126). Catalysed by oxamate amidohydrolase: KPK_2602.
  3,24-Dioxocholest-4-en-26-oyl-CoA <=> 3-Oxochol-4-en-24-oyl-CoA. 3,24-Dioxocholest-4-en-26-oyl-CoA + CoA <=> 3-Oxochol-4-en-24-oyl-CoA + Propanoyl-CoA (R13467, EC 2.3.1.16). Catalysed by acetyl-CoA acyltransferase: fadI, KPK_1840, fadA.
  3,22-Dioxochol-4-en-24-oyl-CoA <=> 3-Oxopregnene-20-carboxyl-CoA. 3,22-Dioxochol-4-en-24-oyl-CoA + CoA <=> 3-Oxopregnene-20-carboxyl-CoA + Acetyl-CoA (R13471, EC 2.3.1.16). Catalysed by acetyl-CoA acyltransferase: fadI, KPK_1840, fadA.
  3-[(3aS,4S,5R,7aS)-5-Hydroxy-7a-methyl-1-oxooctahydro-1H-inden-4-yl]-3-oxopropanoyl-CoA <=> (3aS,4S,5R,7aS)-5-Hydroxy-7a-methyl-1-oxooctahydro-1H-indene-4-carboxyl-CoA + Acetyl-CoA. 3-[(3aS,4S,5R,7aS)-5-Hydroxy-7a-methyl-1-oxooctahydro-1H-inden-4-yl]-3-oxopropanoyl-CoA + CoA <=> (3aS,4S,5R,7aS)-5-Hydroxy-7a-methyl-1-oxooctahydro-1H-indene-4-carboxyl-CoA + Acetyl-CoA (R13479, EC 2.3.1.16). Catalysed by acetyl-CoA acyltransferase: fadI, KPK_1840, fadA.
  9-Carboxy-6-methyl-3,7-dioxononanoyl-CoA <=> 7-Carboxy-4-methyl-5-oxoheptanoyl-CoA. 9-Carboxy-6-methyl-3,7-dioxononanoyl-CoA + CoA <=> 7-Carboxy-4-methyl-5-oxoheptanoyl-CoA + Acetyl-CoA (R13483, EC 2.3.1.16). Catalysed by acetyl-CoA acyltransferase: fadI, KPK_1840, fadA.
  Guanidine <=> Carboxyguanidine. ATP + Guanidine + HCO3- <=> ADP + Orthophosphate + Carboxyguanidine (R13626, EC 6.3.4.26). Catalysed by urea/guanidine carboxylase: uca (KPK_2626).
  Carboxyguanidine <=> Urea-1-carboxylate. Carboxyguanidine + H2O <=> Urea-1-carboxylate + Ammonia (R13628, EC 3.5.1.140). Catalysed by carboxyguanidine deiminase: KPK_2624; carboxyguanidine deiminase: KPK_2625.

Other genes on the map:
  fucU (KPK_0962): fucose operon protein FucU [K02431; EC 5.1.3.29]
  fdx (KPK_1262): ferredoxin, 2Fe-2S type, ISC system [K04755]
  KPK_2268: monooxygenase, luciferase family [K17228; EC 1.14.14.35]
  kdgF (KPK_0859): pectin degradation protein KdgF [K26933; EC 4.2.99.25]

Modules complete in this genome:
  Pentose phosphate pathway (Pentose phosphate cycle) (M00004)
  Pentose phosphate pathway, oxidative phase, glucose-6P => ribulose-5P (M00006)
  Pentose phosphate pathway, non-oxidative phase, fructose-6P => ribose-5P (M00007)
  Entner-Doudoroff pathway, glucose-6P => glyceraldehyde-3P + pyruvate (M00008)
  Assimilatory sulfate reduction, sulfate => H2S (M00176)
  Homoprotocatechuate degradation, homoprotocatechuate => 2-oxohept-3-enedioate (M00533)
  Trans-cinnamate degradation, trans-cinnamate => acetyl-CoA (M00545)
  Ascorbate degradation, ascorbate => D-xylulose-5P (M00550)
  Assimilatory nitrate reduction, nitrate => ammonia (M00531)
  Dissimilatory nitrate reduction, nitrate => ammonia (M00530)
  Benzoate degradation, benzoate => catechol / methylbenzoate => methylcatechol (M00551)
  Catechol ortho-cleavage, catechol => 3-oxoadipate (M00568)
  Galacturonate degradation, bacteria, galacturonate => pyruvate + glyceraldehyde-3P (M00631)
  Phosphate acetyltransferase-acetate kinase pathway, acetyl-CoA => acetate (M00579)
  CAM (Crassulacean acid metabolism), dark (M00168)
  Nitrogen fixation, nitrogen => ammonia (M00175)
  Phenylacetate degradation, phenylaxetate => acetyl-CoA/succinyl-CoA (M00878)
  Lysine degradation, bacteria, L-lysine => succinate (M00956)

Related pathways:
  Glycolysis / Gluconeogenesis; Citrate cycle (TCA cycle); Pentose phosphate pathway; Fructose and mannose metabolism; Ascorbate and aldarate metabolism; Purine metabolism; Glycine, serine and threonine metabolism; Lysine biosynthesis; Lysine degradation; Tyrosine metabolism; Phenylalanine metabolism; Chlorocyclohexane and chlorobenzene degradation; Benzoate degradation; Fluorobenzoate degradation; Phosphonate and phosphinate metabolism; Inositol phosphate metabolism; Pyruvate metabolism; Dioxin degradation; Xylene degradation; Toluene degradation; Chloroalkane and chloroalkene degradation; Naphthalene degradation; Aminobenzoate degradation; Glyoxylate and dicarboxylate metabolism; Nitrotoluene degradation; Styrene degradation; Methane metabolism; Carbon fixation by Calvin cycle; Other carbon fixation pathways; Vitamin B6 metabolism; Nicotinate and nicotinamide metabolism; Atrazine degradation; Pinene, camphor and geraniol degradation; Nitrogen metabolism; Sulfur metabolism; Caprolactam degradation
